One subsystem of AGORA 1.03 Peptoniphilus timonensis JC401, a genome-scale metabolic model of Peptoniphilus timonensis JC401: 6 reactions and 3 genes.

reaction | equation | compartment | EC | gene rule | PMID
Lysine biosynthesis AAA pathway 2/AcetylCoA to Lysine | N2-Acetyl-L-aminoadipyl-delta-phosphate + Nicotinamide adenine dinucleotide phosphate - reduced → N2-Acetyl-L-aminoadipate semialdehyde + Nicotinamide adenine dinucleotide phosphate + hydrogenphosphate | cytosol | - | g.24182.CDS.1568 | -
N-acetyl-L,L-diaminopimelate deacetylase | Water + N6-Acetyl-LL-2,6-diaminoheptanedioate ⇌ LL-2,6-Diaminoheptanedioate + acetate | cytosol | 3.5.1.47 | g.24182.CDS.1247 | -
L,L-diaminopimelate aminotransferase | LL-2,6-Diaminoheptanedioate + 2-Oxoglutarate ⇌ L-glutamate(1-) + Water + proton + 2,3,4,5-Tetrahydrodipicolinate | cytosol | - | - | -
diaminopimelate epimerase | LL-2,6-Diaminoheptanedioate ⇌ meso-2,6-Diaminoheptanedioate | cytosol | 5.1.1.7 | - | -
L-2-Amino-6-oxopimelate conversion to 2,3,4,5-Tetrahydrodipicolinate (spontaneous) | L-2-Amino-6-oxopimelate → Water + proton + 2,3,4,5-Tetrahydrodipicolinate | cytosol | - | unknown gene | -
lysine decarboxylase | proton + L-lysinium(1+) → 1,5-Diaminopentane + carbon dioxide | cytosol | 4.1.1.18 | g.24182.CDS.588 | -

Subsystem: Lysine metabolism